CoA catabolism in Homo sapiens
Subsystem of refData_noConstraints (opencobra/cobratoolbox), a genome-scale metabolic model of Homo sapiens. It holds 6 reactions and 11 genes.

1. lysosomal acid phosphorylase (CoA) (LAPCOAl), EC 3.1.3.2
   H2O + CoA -> phosphate + Dephospho-CoA  (lysosome)
   Genes: (ACP2) or (ACP3) or (ACP6) or (ACP5)
   Evidence: PMID 11923312, 11994049
   Note: IT. human enzymes overexpressed on E.coli, Pig Liver

2. phosphatase (pan4p) (PAN4PP), EC 3.1.3.-
   H2O + Pantetheine 4'-phosphate -> phosphate + pantetheine  (cytosol)
   Evidence: PMID 11923312
   Note: IT. human enzymes overexpressed on E.coli

3. Hydrolase Class ( RXN R02973) (PNTEH), EC 3.5.1.92
   H2O + pantetheine -> cysteaminium + (R)-Pantothenate  (cytosol)
   Genes: (VNN1) and (VNN2) and (VNN3P) or (VNN1) and (VNN2) and (VNN3P) or (VNN1) and (VNN2) and (VNN3P) or (VNN1) and (VNN3P) and (VNN2) or (VNN2) and (VNN1) and (VNN3P) or (VNN1) and (VNN3P) and (VNN2)
   Evidence: PMID 10567687, 11491533
   Note: EC 3.5.1- KEGG RXN R02973 RM

4. ATP:pantothenate 4-phosphotransferase Pantothenate and CoA biosynthesis EC:2.7.1.33 (r0679)
   ATP + N-[(R)-pantothenoyl]-L-cysteinate <-> ADP + H+ + N-((R)-4-Phosphopantothenoyl)-L-cysteine  (cytosol)
   Genes: PANK3 or PANK2 or PANK1 or PANK4
   Evidence: PMID 10625688, 13630913, 15105273, 15659606, 16040613

5. ATP:pantothenate 4-phosphotransferase Pantothenate and CoA biosynthesis EC:2.7.1.33 (r0680)
   ATP + N-[(R)-pantothenoyl]-L-cysteinate <-> H+ + ADP + N-((R)-4-Phosphopantothenoyl)-L-cysteine  (mitochondrion)
   Genes: PANK3 or PANK2 or PANK1 or PANK4
   Evidence: PMID 10625688, 13630913, 15105273, 15659606, 16040613

6. Lysosomal Acid Phosphorylase (CoA) (LAPCOAe)
   H2O + CoA -> phosphate + Dephospho-CoA  (extracellular space)